One subsystem of M_pneumoniae_iJW145 (Nikku03/cell), a genome-scale metabolic model of Mycoplasmoides pneumoniae M129: 72 reactions and 15 genes.
The model file names no subsystems; reactions are grouped by the subsystem or pathway that their identifiers have in BiGG, VMH, KEGG or MetaCyc, so a group may be only a fragment of its pathway.

reaction | equation | compartment | EC | gene rule | PMID
ADEt2r | Adenine [extra_organism] + H+ [extra_organism] <=> H+ [cytosol] + Adenine [cytosol] | several | - | - | -
glycerol transport via channel | Glycerol [cytosol] <=> Glycerol [extra_organism] | several | - | MPN043 | -
CHLt2r | H+ [extra_organism] + Choline [extra_organism] <=> Choline [cytosol] + H+ [cytosol] | several | - | - | -
FAtransp | Fatty Acid (Mpn) [extra_organism] <=> Fatty Acid (Mpn) [cytosol] | several | - | - | -
cytidine transport in via proton symport, reversible | H+ [extra_organism] + Cytidine [extra_organism] <=> H+ [cytosol] + Cytidine [cytosol] | several | - | - | -
CO2 transporter via diffusion | CO2 [extra_organism] <=> CO2 [cytosol] | several | - | - | -
H2O2t | H2O2 [extra_organism] <=> H2O2 [cytosol] | several | - | - | -
O2t | Oxygen [extra_organism] <=> Oxygen [cytosol] | several | - | - | -
H2O transport via diffusion | H2O [extra_organism] <=> H2O [cytosol] | several | - | - | -
URAt2r | Uracil [extra_organism] + H+ [extra_organism] <=> Uracil [cytosol] + H+ [cytosol] | several | - | - | -
NH3 export | NH3 [cytosol] <=> NH3 [extra_organism] | several | - | - | -
folate transporter | Folic acid [extra_organism] => Folic acid [cytosol] | several | - | - | -
EX_pi(e) | Orthophosphate [cytosol] => Orthophosphate [extra_organism] | several | - | - | -
DCYTt2 | H+ [extra_organism] + Deoxycytidine [extra_organism] => Deoxycytidine [cytosol] + H+ [cytosol] | several | - | - | -
Ascorbate PTS | 2 H+ [cytosol] + Phosphoenolpyruvate [cytosol] + Ascorbate [extra_organism] => Pyruvate [cytosol] + L-ascorbate 6 phosphate [cytosol] | several | - | MPN494 and MPN495 and MPN496 | -
D-fructose transport via PEP:Pyr PTS | Phosphoenolpyruvate [cytosol] + D-Fructose [extra_organism] => D-Fructose 1-phosphate [cytosol] + Pyruvate [cytosol] | several | - | MPN078 | -
Phosphatidylcholine ABC transporter (Mpn) | ATP [cytosol] + Phosphatidylcholine (Mpn) [extra_organism] + H2O [cytosol] => Phosphatidylcholine (Mpn) [cytosol] + Orthophosphate [cytosol] + H+ [cytosol] + ADP [cytosol] | several | - | - | -
Lactate export (Mpn) | H+ [cytosol] + (S)-Lactate [cytosol] => (S)-Lactate [extra_organism] + H+ [extra_organism] | several | - | - | -
homocysteine export (Mpn) | L-Homocysteine [cytosol] => L-Homocysteine [extra_organism] | several | - | - | -
phosphate transport via ABC system | Orthophosphate [extra_organism] + ATP [cytosol] + H2O [cytosol] => 2 Orthophosphate [cytosol] + H+ [cytosol] + ADP [cytosol] | several | - | MPN609 and MPN610 and MPN611 | -
riboflavin transporter | Riboflavin [extra_organism] => Riboflavin [cytosol] | several | - | - | -
pantetheine transporter | Pantetheine [extra_organism] => Pantetheine [cytosol] | several | - | - | -
Nicotinic acid uptake | Nicotinate [extra_organism] => Nicotinate [cytosol] | several | - | - | -
doubling energy mpn | 25 ATP [cytosol] + Biomass [cytosol] + 25 H2O [cytosol] => Biomass [extra_organism] + 25 Orthophosphate [cytosol] + 25 H+ [cytosol] + 25 ADP [cytosol] | several | - | - | -
GLYC3Pabc | ATP [cytosol] + sn-Glycerol 3-phosphate [extra_organism] + H2O [cytosol] => Orthophosphate [cytosol] + H+ [cytosol] + ADP [cytosol] + sn-Glycerol 3-phosphate [cytosol] | several | - | MPN133 and MPN134 and MPN135 and MPN136 | -
GUAt2 | Guanine [extra_organism] + H+ [extra_organism] => H+ [cytosol] + Guanine [cytosol] | several | - | - | -
Thymine t2 | Thymine [extra_organism] + H+ [extra_organism] => H+ [cytosol] + Thymine [cytosol] | several | - | - | -
thiamine transport via ABC system | ATP [cytosol] + Thiamin [extra_organism] + H2O [cytosol] => Orthophosphate [cytosol] + H+ [cytosol] + ADP [cytosol] + Thiamin [cytosol] | several | - | - | -
Acetate export (Mpn) | Acetate [cytosol] + H+ [cytosol] => H+ [extra_organism] + Acetate [extra_organism] | several | - | - | -
Ribose transporter | D-Ribose [extra_organism] => D-Ribose [cytosol] | several | - | MPN258 and MPN259 and MPN260 | -
pyridoxal transporter | Pyridoxal [extra_organism] => Pyridoxal [cytosol] | several | - | - | -
arginine/ornithine antiporter | L-Arginine [extra_organism] + L-Ornithine [cytosol] <=> L-Arginine [cytosol] + L-Ornithine [extra_organism] | several | - | - | -
ARGt2r (R) | L-Arginine [cytosol] + H+ [cytosol] => L-Arginine [extra_organism] + H+ [extra_organism] | several | - | - | -
ARGabc | ATP [cytosol] + L-Arginine [extra_organism] + H2O [cytosol] => L-Arginine [cytosol] + Orthophosphate [cytosol] + H+ [cytosol] + ADP [cytosol] | several | - | - | -
CYSabc | L-Cysteine [extra_organism] + ATP [cytosol] + H2O [cytosol] => L-Cysteine [cytosol] + Orthophosphate [cytosol] + H+ [cytosol] + ADP [cytosol] | several | - | - | -
CYSt2r (R) | L-Cysteine [cytosol] + H+ [cytosol] => L-Cysteine [extra_organism] + H+ [extra_organism] | several | - | - | -
L-histidine reversible transport via proton symport (R) | H+ [cytosol] + L-Histidine [cytosol] => L-Histidine [extra_organism] + H+ [extra_organism] | several | - | - | -
L-histidine transport via ABC system | L-Histidine [extra_organism] + ATP [cytosol] + H2O [cytosol] => Orthophosphate [cytosol] + H+ [cytosol] + ADP [cytosol] + L-Histidine [cytosol] | several | - | - | -
ILEt2r (R) | L-Isoleucine [cytosol] + H+ [cytosol] => L-Isoleucine [extra_organism] + H+ [extra_organism] | several | - | - | -
ILEabc | L-Isoleucine [extra_organism] + ATP [cytosol] + H2O [cytosol] => L-Isoleucine [cytosol] + Orthophosphate [cytosol] + H+ [cytosol] + ADP [cytosol] | several | - | - | -
ASPt2 (R) | H+ [cytosol] + L-Aspartate [cytosol] => L-Aspartate [extra_organism] + H+ [extra_organism] | several | - | - | -
ASPabc | L-Aspartate [extra_organism] + ATP [cytosol] + H2O [cytosol] => Orthophosphate [cytosol] + H+ [cytosol] + ADP [cytosol] + L-Aspartate [cytosol] | several | - | - | -
PHEt2r (R) | L-Phenylalanine [cytosol] + H+ [cytosol] => L-Phenylalanine [extra_organism] + H+ [extra_organism] | several | - | - | -
PHEabc | L-Phenylalanine [extra_organism] + ATP [cytosol] + H2O [cytosol] => L-Phenylalanine [cytosol] + Orthophosphate [cytosol] + H+ [cytosol] + ADP [cytosol] | several | - | - | -
L-Serine transport via ABC System | ATP [cytosol] + L-Serine [extra_organism] + H2O [cytosol] => L-Serine [cytosol] + Orthophosphate [cytosol] + H+ [cytosol] + ADP [cytosol] | several | - | - | -
SERt2r (R) | L-Serine [cytosol] + H+ [cytosol] => H+ [extra_organism] + L-Serine [extra_organism] | several | - | - | -
PROt2r (R) | L-Proline [cytosol] + H+ [cytosol] => L-Proline [extra_organism] + H+ [extra_organism] | several | - | - | -
L-proline transport via ABC system | L-Proline [extra_organism] + ATP [cytosol] + H2O [cytosol] => L-Proline [cytosol] + Orthophosphate [cytosol] + H+ [cytosol] + ADP [cytosol] | several | - | - | -
L-lysine transport via ABC system | L-Lysine [extra_organism] + ATP [cytosol] + H2O [cytosol] => Orthophosphate [cytosol] + L-Lysine [cytosol] + H+ [cytosol] + ADP [cytosol] | several | - | - | -
LYSt2r (R) | L-Lysine [cytosol] + H+ [cytosol] => L-Lysine [extra_organism] + H+ [extra_organism] | several | - | - | -
GLUt2r (R) | H+ [cytosol] + L-Glutamate [cytosol] => L-Glutamate [extra_organism] + H+ [extra_organism] | several | - | - | -
GLUabc | ATP [cytosol] + L-Glutamate [extra_organism] + H2O [cytosol] => Orthophosphate [cytosol] + H+ [cytosol] + ADP [cytosol] + L-Glutamate [cytosol] | several | - | - | -
L-asparagine reversible transport via proton symport (R) | H+ [cytosol] + L-Asparagine [cytosol] => H+ [extra_organism] + L-Asparagine [extra_organism] | several | - | - | -
L-asparagine transport via ABC system | ATP [cytosol] + L-Asparagine [extra_organism] + H2O [cytosol] => Orthophosphate [cytosol] + H+ [cytosol] + ADP [cytosol] + L-Asparagine [cytosol] | several | - | - | -
glycine reversible transport via proton symport (R) | H+ [cytosol] + Glycine [cytosol] => Glycine [extra_organism] + H+ [extra_organism] | several | - | - | -
glycine transport via ABC system | Glycine [extra_organism] + ATP [cytosol] + H2O [cytosol] => Orthophosphate [cytosol] + H+ [cytosol] + ADP [cytosol] + Glycine [cytosol] | several | - | - | -
THRabc | L-Threonine [extra_organism] + ATP [cytosol] + H2O [cytosol] => Orthophosphate [cytosol] + H+ [cytosol] + ADP [cytosol] + L-Threonine [cytosol] | several | - | - | -
THRt2r (R) | H+ [cytosol] + L-Threonine [cytosol] => L-Threonine [extra_organism] + H+ [extra_organism] | several | - | - | -
TYRabc | L-Tyrosine [extra_organism] + ATP [cytosol] + H2O [cytosol] => Orthophosphate [cytosol] + H+ [cytosol] + L-Tyrosine [cytosol] + ADP [cytosol] | several | - | - | -
L-tyrosine reversible transport via proton symport (R) | H+ [cytosol] + L-Tyrosine [cytosol] => L-Tyrosine [extra_organism] + H+ [extra_organism] | several | - | - | -
TRPabc | ATP [cytosol] + L-Tryptophan [extra_organism] + H2O [cytosol] => L-Tryptophan [cytosol] + Orthophosphate [cytosol] + H+ [cytosol] + ADP [cytosol] | several | - | - | -
L-tryptophan reversible transport via proton symport (R) | L-Tryptophan [cytosol] + H+ [cytosol] => L-Tryptophan [extra_organism] + H+ [extra_organism] | several | - | - | -
LEUabc | ATP [cytosol] + L-Leucine [extra_organism] + H2O [cytosol] => Orthophosphate [cytosol] + H+ [cytosol] + ADP [cytosol] + L-Leucine [cytosol] | several | - | - | -
L-leucine reversible transport via proton symport (R) | H+ [cytosol] + L-Leucine [cytosol] => H+ [extra_organism] + L-Leucine [extra_organism] | several | - | - | -
ALAt2r (R) | H+ [cytosol] + L-Alanine [cytosol] => L-Alanine [extra_organism] + H+ [extra_organism] | several | - | - | -
L-alanine transport via ABC system | L-Alanine [extra_organism] + ATP [cytosol] + H2O [cytosol] => Orthophosphate [cytosol] + H+ [cytosol] + L-Alanine [cytosol] + ADP [cytosol] | several | - | - | -
L-glutamine transport via ABC system | L-Glutamine [extra_organism] + ATP [cytosol] + H2O [cytosol] => Orthophosphate [cytosol] + H+ [cytosol] + ADP [cytosol] + L-Glutamine [cytosol] | several | - | - | -
GLNt2 (R) | H+ [cytosol] + L-Glutamine [cytosol] => L-Glutamine [extra_organism] + H+ [extra_organism] | several | - | - | -
L-methionine transport via ABC system | L-Methionine [extra_organism] + ATP [cytosol] + H2O [cytosol] => Orthophosphate [cytosol] + H+ [cytosol] + L-Methionine [cytosol] + ADP [cytosol] | several | - | - | -
MET2t (R) | L-Methionine [cytosol] + H+ [cytosol] => L-Methionine [extra_organism] + H+ [extra_organism] | several | - | - | -
VALabc | ATP [cytosol] + L-Valine [extra_organism] + H2O [cytosol] => Orthophosphate [cytosol] + H+ [cytosol] + L-Valine [cytosol] + ADP [cytosol] | several | - | - | -
VALt2r (R) | H+ [cytosol] + L-Valine [cytosol] => H+ [extra_organism] + L-Valine [extra_organism] | several | - | - | -

Subsystem: Transport